MAP (karthikraman/pathwayanalyser): Exchange and demand reactions
Organism: an organism or community that the file does not name
28 reactions.

Boundary reactions, default, leaves the system: coenzyme-A; apo-AcpM; ADP; [acyl-carrier-protein]; AccB; biotin; ATP; pyrophosphate; AMP; BCCP-biotin; HCO3-; phosphate; H+; acetyl-CoA; ACP-FAS; CO2; NADPH; NADP; H2O; NADH; NAD; S-adenosyl-L-methionine; S-adenosyl-L-homocysteine; alpha-mycolate; cis-methoxy-mycolate; trans-methoxy-mycolate; cis-keto-mycolate; trans-keto-mycolate.